Oxidative Phosphorylation in Mycobacterium intracellulare ATCC 13950
Subsystem of KBase model GCF_000277125.1, a genome-scale metabolic model of Mycobacterium intracellulare ATCC 13950. It holds 12 reactions and 30 genes.
The model file names no subsystems; reactions are grouped by the subsystem or pathway that their identifiers have in BiGG, VMH, KEGG or MetaCyc, so a group may be only a fragment of its pathway.

1. hydrogenase (ubiquinone-8: 2 protons) (rxn10118_c0), EC 1.18.99.1
   2 H+ [cytosol] + H2 [cytosol] + Ubiquinone-8 [cytosol] -> 2 H+ [extracellular space] + Ubiquinol-8 [cytosol]
   Genes: OCU_RS44030 and OCU_RS39535

2. succinate dehyrdogenase (rxn10126_c0)
   FADH2 + Ubiquinone-8 -> FAD + H+ + Ubiquinol-8  (cytosol)
   Genes: (OCU_RS45180 and OCU_RS48340 and OCU_RS48345 and sdhA [OCU_RS45175]) or sdhC [OCU_RS45165] or OCU_RS45170

3. quinone reductase (rxn08976_c0), EC 1.6.5.2, 1.6.5.3
   NADH + H+ + 2-Demethylmenaquinone 8 -> NAD + 2-Demethylmenaquinol 8  (cytosol)
   Genes: OCU_RS38040 and OCU_RS28990 and OCU_RS34585 and OCU_RS29930 and OCU_RS44125 and OCU_RS47600

4. NADH dehydrogenase (demethylmenaquinone-8 & 2.8 protons) (rxn10124_c0), EC 1.6.5.3
   NADH [cytosol] + 3.8 H+ [cytosol] + 2-Demethylmenaquinone 8 [cytosol] <-> NAD [cytosol] + 2.8 H+ [extracellular space] + 2-Demethylmenaquinol 8 [cytosol]
   Genes: OCU_RS28910

5. NAD(P) transhydrogenase (rxn10125_c0), EC 1.6.1.1
   NADH [cytosol] + NADP [cytosol] + 2 H+ [extracellular space] <-> NAD [cytosol] + NADPH [cytosol] + 2 H+ [cytosol]
   Genes: (OCU_RS49040 and OCU_RS49045 and OCU_RS49050) or sthA [OCU_RS41665]

6. lactate oxidation (rxn08792_c0), EC 1.1.2.3
   L-Lactate + Ubiquinone-8 -> Pyruvate + Ubiquinol-8  (cytosol)
   Genes: OCU_RS37925

7. Nitrate reductase (Ubiquinol-8) (rxn10120_c0), EC 1.7.99.4
   2 H+ [cytosol] + Nitrate [cytosol] + Ubiquinol-8 [cytosol] -> H2O [cytosol] + 2 H+ [extracellular space] + Nitrite [cytosol] + Ubiquinone-8 [cytosol]
   Genes: (OCU_RS46395 and OCU_RS34990) or (narI [OCU_RS30945] and narJ [OCU_RS30940] and narH [OCU_RS30935] and OCU_RS30930)

8. Nitrate reductase (Menaquinol-8) (rxn10121_c0)
   2 H+ [cytosol] + Nitrate [cytosol] + Menaquinol 8 [cytosol] <-> H2O [cytosol] + 2 H+ [extracellular space] + Nitrite [cytosol] + Menaquinone 8 [cytosol]
   Genes: nirB [OCU_RS48315] or (OCU_RS34990 and OCU_RS46395) or (narI [OCU_RS30945] and narJ [OCU_RS30940] and narH [OCU_RS30935] and OCU_RS30930)

9. NADH dehydrogenase (menaquinone-8 & 0 protons) (rxn08971_c0), EC 1.6.5.3
   NADH + H+ + Menaquinone 8 -> NAD + Menaquinol 8  (cytosol)
   Genes: OCU_RS38040 and OCU_RS28990 and OCU_RS34585 and OCU_RS29930 and OCU_RS44125 and OCU_RS47600

10. cytochrome oxidase bd (menaquinol-8: 2 protons) (rxn10806_c0)
   0.5 O2 [cytosol] + 2 H+ [cytosol] + Menaquinol 8 [cytosol] -> H2O [cytosol] + 2 H+ [extracellular space] + Menaquinone 8 [cytosol]
   Genes: qcrB [OCU_RS36035] or OCU_RS39535 or qcrA [OCU_RS36040] or cydB [OCU_RS39540] or sdhC [OCU_RS45165]

11. NADH dehydrogenase (menaquinone-8 & 2 protons) (rxn10123_c0), EC 1.6.5.3
   NADH [cytosol] + 3 H+ [cytosol] + Menaquinone 8 [cytosol] -> NAD [cytosol] + 2 H+ [extracellular space] + Menaquinol 8 [cytosol]
   Genes: OCU_RS28910

12. L-Lactate dehydrogenase (menaquinone) (rxn08793_c0), EC 1.1.2.3
   L-Lactate + Menaquinone 8 -> Pyruvate + Menaquinol 8  (cytosol)
   Genes: OCU_RS37925